# Purine metabolism - Yersinia enterocolitica WA
KEGG pathway yew00230
Organism: Yersinia enterocolitica WA (Prokaryotes > Bacteria > Enterobacteria > Yersinia)
The steps and any description are KEGG's general ones. This genome's genes are matched to them by orthology.
Class: Metabolism > Nucleotide metabolism

## De novo purine biosynthesis, PRPP + glutamine => IMP (module M00048, complete in this genome)
1) 5-Phospho-alpha-D-ribose 1-diphosphate + L-Glutamine => 5-Phosphoribosylamine. 5-Phosphoribosylamine + Diphosphate + L-Glutamate <=> L-Glutamine + 5-Phospho-alpha-D-ribose 1-diphosphate + H2O (R01072, EC 2.4.2.14). Catalysed by amidophosphoribosyltransferase: purF (CH47_733).
2) 5-Phosphoribosylamine => 5'-Phosphoribosylglycinamide. ATP + 5-Phosphoribosylamine + Glycine <=> ADP + Orthophosphate + 5'-Phosphoribosylglycinamide (R04144, EC 6.3.4.13). Catalysed by phosphoribosylamine---glycine ligase: purD (CH47_3175).
3) 5'-Phosphoribosylglycinamide => 5'-Phosphoribosyl-N-formylglycinamide. 10-Formyltetrahydrofolate + 5'-Phosphoribosylglycinamide <=> Tetrahydrofolate + 5'-Phosphoribosyl-N-formylglycinamide (R04325, EC 2.1.2.2). Catalysed by phosphoribosylglycinamide formyltransferase 1: purN (CH47_542). Alternatively: Formate + ATP + 5'-Phosphoribosylglycinamide <=> ADP + Orthophosphate + 5'-Phosphoribosyl-N-formylglycinamide (R06974, EC 6.3.1.21). Catalysed by phosphoribosylglycinamide formyltransferase 2: purT (CH47_1182).
4) 5'-Phosphoribosyl-N-formylglycinamide => 2-(Formamido)-N1-(5'-phosphoribosyl)acetamidine. ATP + 5'-Phosphoribosyl-N-formylglycinamide + L-Glutamine + H2O <=> ADP + Orthophosphate + 2-(Formamido)-N1-(5'-phosphoribosyl)acetamidine + L-Glutamate (R04463, EC 6.3.5.3). Catalysed by phosphoribosylformylglycinamidine synthase: purL (CH47_447).
5) 2-(Formamido)-N1-(5'-phosphoribosyl)acetamidine => Aminoimidazole ribotide. ATP + 2-(Formamido)-N1-(5'-phosphoribosyl)acetamidine <=> ADP + Orthophosphate + Aminoimidazole ribotide (R04208, EC 6.3.3.1). Catalysed by phosphoribosylformylglycinamidine cyclo-ligase: purM (CH47_543).
6) Aminoimidazole ribotide => 5-Carboxyamino-1-(5-phospho-D-ribosyl)imidazole. ATP + Aminoimidazole ribotide + HCO3- <=> ADP + Orthophosphate + 5-Carboxyamino-1-(5-phospho-D-ribosyl)imidazole (R07404, EC 6.3.4.18). Catalysed by 5-(carboxyamino)imidazole ribonucleotide synthase: purK (CH47_2428).
7) 5-Carboxyamino-1-(5-phospho-D-ribosyl)imidazole <=> 1-(5-Phospho-D-ribosyl)-5-amino-4-imidazolecarboxylate (R07405, EC 5.4.99.18). Catalysed by 5-(carboxyamino)imidazole ribonucleotide mutase: purE (CH47_2427).
8) 1-(5-Phospho-D-ribosyl)-5-amino-4-imidazolecarboxylate <=> 1-(5'-Phosphoribosyl)-5-amino-4-(N-succinocarboxamide)-imidazole. ATP + 1-(5-Phospho-D-ribosyl)-5-amino-4-imidazolecarboxylate + L-Aspartate <=> ADP + Orthophosphate + 1-(5'-Phosphoribosyl)-5-amino-4-(N-succinocarboxamide)-imidazole (R04591, EC 6.3.2.6). Catalysed by phosphoribosylaminoimidazole-succinocarboxamide synthase: purC (CH47_554).
9) 1-(5'-Phosphoribosyl)-5-amino-4-(N-succinocarboxamide)-imidazole <=> 1-(5'-Phosphoribosyl)-5-amino-4-imidazolecarboxamide. 1-(5'-Phosphoribosyl)-5-amino-4-(N-succinocarboxamide)-imidazole <=> Fumarate + 1-(5'-Phosphoribosyl)-5-amino-4-imidazolecarboxamide (R04559, EC 4.3.2.2). Catalysed by adenylosuccinate lyase: purB (CH47_1117).
10) 1-(5'-Phosphoribosyl)-5-amino-4-imidazolecarboxamide => 1-(5'-Phosphoribosyl)-5-formamido-4-imidazolecarboxamide. 10-Formyltetrahydrofolate + 1-(5'-Phosphoribosyl)-5-amino-4-imidazolecarboxamide <=> Tetrahydrofolate + 1-(5'-Phosphoribosyl)-5-formamido-4-imidazolecarboxamide (R04560, EC 2.1.2.3). Catalysed by phosphoribosylaminoimidazolecarboxamide formyltransferase / IMP cyclohydrolase: purH (CH47_3174).
11) 1-(5'-Phosphoribosyl)-5-formamido-4-imidazolecarboxamide <=> IMP. IMP + H2O <=> 1-(5'-Phosphoribosyl)-5-formamido-4-imidazolecarboxamide (R01127, EC 3.5.4.10). Catalysed by phosphoribosylaminoimidazolecarboxamide formyltransferase / IMP cyclohydrolase: purH.

## Guanine ribonucleotide biosynthesis, IMP => GDP,GTP (module M00050, complete in this genome)
1) IMP => Xanthosine 5'-phosphate. IMP + NAD+ + H2O <=> Xanthosine 5'-phosphate + NADH + H+ (R01130, EC 1.1.1.205). Catalysed by IMP dehydrogenase: guaB (CH47_496).
2) Xanthosine 5'-phosphate => GMP. ATP + Xanthosine 5'-phosphate + Ammonia <=> AMP + Diphosphate + GMP (R01230, EC 6.3.5.2). Catalysed by GMP synthase (glutamine-hydrolysing): guaA (CH47_497). Alternatively: ATP + Xanthosine 5'-phosphate + L-Glutamine + H2O <=> AMP + Diphosphate + GMP + L-Glutamate (R01231, EC 6.3.5.2). Catalysed by GMP synthase (glutamine-hydrolysing): guaA.
3) GMP <=> GDP. ATP + GMP <=> ADP + GDP (R00332, EC 2.7.4.8). Catalysed by guanylate kinase: gmk (CH47_3461).
4) GDP <=> GTP. ATP + GDP <=> ADP + GTP (R00330, EC 2.7.4.6). Catalysed by nucleoside-diphosphate kinase: ndk (CH47_484).

## Adenine ribonucleotide biosynthesis, IMP => ADP,ATP (module M00049, complete in this genome)
1) IMP => N6-(1,2-Dicarboxyethyl)-AMP. GTP + IMP + L-Aspartate <=> GDP + Orthophosphate + N6-(1,2-Dicarboxyethyl)-AMP (R01135, EC 6.3.4.4). Catalysed by adenylosuccinate synthase: purA (CH47_3090).
2) N6-(1,2-Dicarboxyethyl)-AMP => AMP. N6-(1,2-Dicarboxyethyl)-AMP <=> Fumarate + AMP (R01083, EC 4.3.2.2). Catalysed by adenylosuccinate lyase: purB.
3) AMP <=> ADP. ATP + AMP <=> 2 ADP (R00127, EC 2.7.4.3). Catalysed by adenylate kinase: adk (CH47_2464).
4) ADP <=> ATP. ATP + NDP <=> ADP + Nucleoside triphosphate (R00331, EC 2.7.4.6). Catalysed by nucleoside-diphosphate kinase: ndk.

## Deoxyribonucleotide biosynthesis, ADP/GDP/CDP/UDP => dATP/dGTP/dCTP/dUTP (module M00053, complete in this genome)
1) ADP => dADP. dADP + Thioredoxin disulfide + H2O <=> Thioredoxin + ADP (R02017, EC 1.17.4.1). Catalysed by ribonucleoside-diphosphate reductase alpha chain: CH47_331, CH47_809; ribonucleoside-diphosphate reductase beta chain: CH47_330, nrdB (CH47_808).
2) dADP <=> dATP. ATP + dADP <=> ADP + dATP (R01137, EC 2.7.4.6). Catalysed by nucleoside-diphosphate kinase: ndk.
3) New starting compound: GDP => dGDP. dGDP + Thioredoxin disulfide + H2O <=> GDP + Thioredoxin (R02019, EC 1.17.4.1). Catalysed by ribonucleoside-diphosphate reductase alpha chain: CH47_331, CH47_809; ribonucleoside-diphosphate reductase beta chain: CH47_330, nrdB.
4) dGDP <=> dGTP. ATP + dGDP <=> ADP + dGTP (R01857, EC 2.7.4.6). Catalysed by nucleoside-diphosphate kinase: ndk.
5) New starting compound: CDP => dCDP. dCDP + Thioredoxin disulfide + H2O <=> Thioredoxin + CDP (R02024, EC 1.17.4.1). Catalysed by ribonucleoside-diphosphate reductase alpha chain: CH47_331, CH47_809; ribonucleoside-diphosphate reductase beta chain: CH47_330, nrdB.
6) dCDP => dCTP. ATP + dCDP <=> ADP + dCTP (R02326, EC 2.7.4.6). Catalysed by nucleoside-diphosphate kinase: ndk.
7) New starting compound: UDP => dUDP. dUDP + Thioredoxin disulfide + H2O <=> Thioredoxin + UDP (R02018, EC 1.17.4.1). Catalysed by ribonucleoside-diphosphate reductase alpha chain: CH47_331, CH47_809; ribonucleoside-diphosphate reductase beta chain: CH47_330, nrdB.
8) dUDP => dUTP. ATP + dUDP <=> ADP + dUTP (R02331, EC 2.7.4.6). Catalysed by nucleoside-diphosphate kinase: ndk.

## Adenine ribonucleotide degradation, AMP => Urate (module M00958, partly present)
1) AMP => IMP. Reaction R00181. No gene is listed for this step.
2) IMP => Inosine. IMP + H2O <=> Inosine + Orthophosphate (R01126, EC 3.1.3.5, 3.1.3.-). Catalysed by 5'-nucleotidase: CH47_2344; 5'/3'-nucleotidase: surE (CH47_2716); 5'-nucleotidase / UDP-sugar diphosphatase: ushA (CH47_2441); GMP/IMP 5'-nucleotidase: CH47_3748.
3) From the substrate of step 1: AMP => Adenosine. AMP + H2O <=> Adenosine + Orthophosphate (R00183, EC 3.1.3.5). Catalysed by 5'-nucleotidase: CH47_2344; 5'/3'-nucleotidase: surE; 5'-nucleotidase / UDP-sugar diphosphatase: ushA.
4) Adenosine => Inosine. Adenosine + H2O <=> Inosine + Ammonia (R01560, EC 3.5.4.4). Catalysed by adenosine deaminase: add (CH47_1445); purine-nucleoside/S-methyl-5'-thioadenosine phosphorylase / adenosine deaminase: CH47_2629.
5) Inosine <=> Hypoxanthine. Inosine + Orthophosphate <=> Hypoxanthine + alpha-D-Ribose 1-phosphate (R01863, EC 2.4.2.1). Catalysed by purine-nucleoside phosphorylase: deoD (CH47_2901); purine-nucleoside/S-methyl-5'-thioadenosine phosphorylase / adenosine deaminase: CH47_2629; purine/pyrimidine-nucleoside phosphorylase: CH47_2555.
6) Hypoxanthine => Xanthine. Reaction R01768 or R01769. No gene is listed for this step.
7) Xanthine => Urate. Reaction R02103 or R02107. No gene is listed for this step.

## Guanine ribonucleotide degradation, GMP => Urate (module M00959, partly present)
1) GMP => Guanosine. GMP + H2O <=> Guanosine + Orthophosphate (R01227, EC 3.1.3.5, 3.1.3.-). Catalysed by 5'-nucleotidase: CH47_2344; 5'/3'-nucleotidase: surE; 5'-nucleotidase / UDP-sugar diphosphatase: ushA; GMP/IMP 5'-nucleotidase: CH47_3748.
2) Guanosine <=> Guanine. Guanosine + Orthophosphate <=> Guanine + alpha-D-Ribose 1-phosphate (R02147, EC 2.4.2.1). Catalysed by purine-nucleoside phosphorylase: deoD; purine-nucleoside/S-methyl-5'-thioadenosine phosphorylase / adenosine deaminase: CH47_2629; purine/pyrimidine-nucleoside phosphorylase: CH47_2555.
3) Guanine => Xanthine. Reaction R01676. No gene is listed for this step.
4) Xanthine => Urate. Reaction R02103 or R02107. No gene is listed for this step.

## Further reactions
* D-Ribose 5-phosphate => 5-Phospho-alpha-D-ribose 1-diphosphate. ATP + D-Ribose 5-phosphate <=> AMP + 5-Phospho-alpha-D-ribose 1-diphosphate (R01049, EC 2.7.6.1). Catalysed by ribose-phosphate pyrophosphokinase: prs (CH47_1786).
* 1-(5'-Phosphoribosyl)-5-amino-4-imidazolecarboxamide <=> 5-Amino-4-imidazolecarboxyamide. 1-(5'-Phosphoribosyl)-5-amino-4-imidazolecarboxamide + Diphosphate <=> 5-Amino-4-imidazolecarboxyamide + 5-Phospho-alpha-D-ribose 1-diphosphate (R04378, EC 2.4.2.7). Catalysed by adenine phosphoribosyltransferase: apt (CH47_2469).
* AMP => Adenine. AMP + H2O <=> Adenine + D-Ribose 5-phosphate (R00182, EC 3.2.2.4). Catalysed by AMP nucleosidase: amn (CH47_1488); pyrimidine/purine-5'-nucleotide nucleosidase: CH47_249.
* Hypoxanthine => IMP. IMP + Diphosphate <=> Hypoxanthine + 5-Phospho-alpha-D-ribose 1-diphosphate (R01132, EC 2.4.2.8). Catalysed by hypoxanthine phosphoribosyltransferase: hpt (CH47_2772).
* Adenine <=> Deoxyadenosine. Deoxyadenosine + Orthophosphate <=> Adenine + 2-Deoxy-D-ribose 1-phosphate (R02557, EC 2.4.2.1). Catalysed by purine-nucleoside phosphorylase: deoD.
* dAMP <=> dADP. ATP + dAMP <=> ADP + dADP (R01547, EC 2.7.4.3). Catalysed by adenylate kinase: adk.
* dAMP <=> Deoxyadenosine. dAMP + H2O <=> Deoxyadenosine + Orthophosphate (R02088, EC 3.1.3.5, 3.1.3.89). Catalysed by 5'-nucleotidase: CH47_2344; 5'/3'-nucleotidase: surE; 5'-nucleotidase: CH47_3887; 5'-deoxynucleotidase: yfbR (CH47_759); 5'-nucleotidase / UDP-sugar diphosphatase: ushA.
* Deoxyadenosine => Deoxyinosine. Deoxyadenosine + H2O <=> Deoxyinosine + Ammonia (R02556, EC 3.5.4.4). Catalysed by adenosine deaminase: add.
* Deoxyinosine <=> Hypoxanthine. Deoxyinosine + Orthophosphate <=> Hypoxanthine + 2-Deoxy-D-ribose 1-phosphate (R02748, EC 2.4.2.1). Catalysed by purine-nucleoside phosphorylase: deoD.
* AMP <=> Adenine. AMP + Diphosphate <=> Adenine + 5-Phospho-alpha-D-ribose 1-diphosphate (R00190, EC 2.4.2.7). Catalysed by adenine phosphoribosyltransferase: apt.
* Inosine <=> IMP. ATP + Inosine <=> ADP + IMP (R01131, EC 2.7.1.73). Catalysed by inosine kinase: gsk (CH47_2444).
* Adenosine <=> Adenine. Adenosine + Orthophosphate <=> Adenine + alpha-D-Ribose 1-phosphate (R01561, EC 2.4.2.1). Catalysed by purine-nucleoside phosphorylase: deoD; purine-nucleoside/S-methyl-5'-thioadenosine phosphorylase / adenosine deaminase: CH47_2629; purine/pyrimidine-nucleoside phosphorylase: CH47_2555.
* Xanthine => Xanthosine 5'-phosphate. Xanthosine 5'-phosphate + Diphosphate <=> Xanthine + 5-Phospho-alpha-D-ribose 1-diphosphate (R02142, EC 2.4.2.22, 2.4.2.8). Catalysed by hypoxanthine phosphoribosyltransferase: hpt; xanthine phosphoribosyltransferase: gpt (CH47_2574).
* Xanthosine 5'-phosphate => Xanthosine. Xanthosine 5'-phosphate + H2O <=> Xanthosine + Orthophosphate (R02719, EC 3.1.3.5). Catalysed by 5'-nucleotidase: CH47_2344; 5'/3'-nucleotidase: surE; 5'-nucleotidase / UDP-sugar diphosphatase: ushA.
* Xanthosine <=> Xanthine. Xanthosine + Orthophosphate <=> Xanthine + alpha-D-Ribose 1-phosphate (R02297, EC 2.4.2.1). Catalysed by purine-nucleoside phosphorylase: deoD; purine/pyrimidine-nucleoside phosphorylase: CH47_2555.
* Urea => HCO3- + Ammonia. Urea + 2 H2O <=> HCO3- + 2 Ammonia (R13420, EC 3.5.1.5). Catalysed by urease subunit alpha: ureC (CH47_357); urease subunit beta: ureB (CH47_356); urease subunit gamma: ureA (CH47_355).
* P1,P4-Bis(5'-adenosyl)tetraphosphate => ADP. P1,P4-Bis(5'-adenosyl)tetraphosphate + H2O <=> 2 ADP (R00125, EC 3.6.1.41). Catalysed by bis(5'-nucleosyl)-tetraphosphatase (symmetrical): apaH (CH47_2854).
* ATP => AMP. ATP + H2O <=> AMP + Diphosphate (R00087, EC 3.6.1.9). Catalysed by nucleoside triphosphate diphosphatase: mazG (CH47_2740).
* ATP => 3',5'-Cyclic AMP. ATP <=> 3',5'-Cyclic AMP + Diphosphate (R00089, EC 4.6.1.1). Catalysed by adenylate cyclase, class 1: CH47_3294; adenylate cyclase, class 2: CH47_2235.
* 3',5'-Cyclic AMP => AMP. 3',5'-Cyclic AMP + H2O <=> AMP (R00191, EC 3.1.4.17). Catalysed by 3',5'-cyclic-nucleotide phosphodiesterase: CH47_2317.
* ATP => dATP. ATP + Formate <=> dATP + CO2 + H2O (R11634, EC 1.1.98.6). Catalysed by ribonucleoside-triphosphate reductase (formate): nrdD (CH47_2994).
* GMP => IMP. IMP + Ammonia + NADP+ <=> GMP + NADPH + H+ (R01134, EC 1.7.1.7). Catalysed by GMP reductase: guaC (CH47_2795).
* GMP <=> Guanosine. ATP + Guanosine <=> ADP + GMP (R01228, EC 2.7.1.73). Catalysed by inosine kinase: gsk.
* Guanine => GMP. GMP + Diphosphate <=> Guanine + 5-Phospho-alpha-D-ribose 1-diphosphate (R01229, EC 2.4.2.22, 2.4.2.8). Catalysed by hypoxanthine phosphoribosyltransferase: hpt; xanthine phosphoribosyltransferase: gpt.
* dGTP => dGMP. dGTP + H2O <=> dGMP + Diphosphate (R01855, EC 3.6.1.-). Catalysed by XTP/dITP diphosphohydrolase: rdgB (CH47_115).
* dGMP <=> Deoxyguanosine. dGMP + H2O <=> Deoxyguanosine + Orthophosphate (R01968, EC 3.1.3.5, 3.1.3.89). Catalysed by 5'-nucleotidase: CH47_2344; 5'/3'-nucleotidase: surE; 5'-nucleotidase: CH47_3887; 5'-deoxynucleotidase: yfbR; 5'-nucleotidase / UDP-sugar diphosphatase: ushA.
* dGMP <=> dGDP. ATP + dGMP <=> ADP + dGDP (R02090, EC 2.7.4.8). Catalysed by guanylate kinase: gmk.
* N6-Succino-2-amino-2'-deoxyadenylate => dZMP. N6-Succino-2-amino-2'-deoxyadenylate <=> dZMP + Fumarate (R12851, EC 4.3.2.2). Catalysed by adenylosuccinate lyase: purB.
* dZMP => dZDP. dZMP + ATP <=> dZDP + ADP (R12852, EC 2.7.4.8). Catalysed by guanylate kinase: gmk.
* dZDP => dZTP. dZDP + ATP <=> dZTP + ADP (R12853, EC 2.7.4.6). Catalysed by nucleoside-diphosphate kinase: ndk.
* Deoxyguanosine <=> Guanine. Deoxyguanosine + Orthophosphate <=> Guanine + 2-Deoxy-D-ribose 1-phosphate (R01969, EC 2.4.2.1). Catalysed by purine-nucleoside phosphorylase: deoD.
* dGTP => Deoxyguanosine. dGTP + H2O <=> Deoxyguanosine + Triphosphate (R01856, EC 3.1.5.1). Catalysed by dGTPase: dgt (CH47_2745).
* GTP => GMP. GTP + H2O <=> GMP + Diphosphate (R00426, EC 3.6.1.9). Catalysed by nucleoside triphosphate diphosphatase: mazG.
* GTP => Guanosine 3'-diphosphate 5'-triphosphate. ATP + GTP <=> AMP + Guanosine 3'-diphosphate 5'-triphosphate (R00429, EC 2.7.6.5). Catalysed by GTP pyrophosphokinase: relA (CH47_2741); GTP diphosphokinase / guanosine-3',5'-bis(diphosphate) 3'-diphosphatase: spoT (CH47_3463).
* Guanosine 3'-diphosphate 5'-triphosphate <=> Guanosine 3',5'-bis(diphosphate). Guanosine 3'-diphosphate 5'-triphosphate + H2O <=> Guanosine 3',5'-bis(diphosphate) + Orthophosphate (R03409, EC 3.6.1.11, 3.6.1.40). Catalysed by exopolyphosphatase / guanosine-5'-triphosphate,3'-diphosphate pyrophosphatase: CH47_3320, ppx (CH47_536).
* Guanosine 3',5'-bis(diphosphate) <=> GDP. Guanosine 3',5'-bis(diphosphate) + H2O <=> GDP + Diphosphate (R00336, EC 3.1.7.2). Catalysed by GTP diphosphokinase / guanosine-3',5'-bis(diphosphate) 3'-diphosphatase: spoT.
* GTP => 3',5'-Cyclic GMP. GTP <=> 3',5'-Cyclic GMP + Diphosphate (R00434, EC 4.6.1.1). Catalysed by adenylate cyclase, class 1: CH47_3294; adenylate cyclase, class 2: CH47_2235.
* 3',5'-Cyclic GMP => GMP. 3',5'-Cyclic GMP + H2O <=> GMP (R01234, EC 3.1.4.17). Catalysed by 3',5'-cyclic-nucleotide phosphodiesterase: CH47_2317.
* GTP => dGTP. GTP + Formate <=> dGTP + CO2 + H2O (R11633, EC 1.1.98.6). Catalysed by ribonucleoside-triphosphate reductase (formate): nrdD.
* ITP => IDP. ITP + H2O <=> IDP + Orthophosphate (R00719, EC 3.6.1.73). Catalysed by inosine/xanthosine triphosphatase: CH47_2885.
* IDP <=> ITP. ATP + IDP <=> ADP + ITP (R00722, EC 2.7.4.6). Catalysed by nucleoside-diphosphate kinase: ndk.
* ITP => IMP. ITP + H2O <=> IMP + Diphosphate (R00720, EC 3.6.1.66). Catalysed by XTP/dITP diphosphohydrolase: rdgB; nucleoside triphosphate diphosphatase: mazG.
* ADP-ribose => D-Ribose 5-phosphate. ADP-ribose + H2O <=> AMP + D-Ribose 5-phosphate (R01054, EC 3.6.1.13, 3.6.1.-). Catalysed by ADP-ribose diphosphatase: nudF (CH47_4135); ADP compounds hydrolase: nudE (CH47_3750).
* alpha-D-Ribose 1-phosphate <=> D-Ribose 5-phosphate (R01057, EC 5.4.2.2, 5.4.2.7). Catalysed by phosphoglucomutase: pgm (CH47_2328); phosphopentomutase: CH47_2479, deoB (CH47_2902).
* XTP => Xanthosine 5'-phosphate. XTP + H2O <=> Xanthosine 5'-phosphate + Diphosphate (R02720, EC 3.6.1.66). Catalysed by XTP/dITP diphosphohydrolase: rdgB.
* dIDP <=> dITP. ATP + dIDP <=> ADP + dITP (R03530, EC 2.7.4.6). Catalysed by nucleoside-diphosphate kinase: ndk.
* dITP => 2'-Deoxyinosine 5'-phosphate. dITP + H2O <=> 2'-Deoxyinosine 5'-phosphate + Diphosphate (R03531, EC 3.6.1.66). Catalysed by XTP/dITP diphosphohydrolase: rdgB.
* 2',3'-Cyclic AMP => 3'-AMP. 2',3'-Cyclic AMP + H2O <=> 3'-AMP (R03537, EC 3.1.4.16). Catalysed by 2',3'-cyclic-nucleotide 2'-phosphodiesterase / 3'-nucleotidase: CH47_2300, cpdB (CH47_3076).
* 3'-AMP => Adenosine. 3'-AMP + H2O <=> Adenosine + Orthophosphate (R01562, EC 3.1.3.6). Catalysed by 2',3'-cyclic-nucleotide 2'-phosphodiesterase / 3'-nucleotidase: CH47_2300, cpdB; 5'/3'-nucleotidase: surE.
* 2',3'-Cyclic GMP => Guanosine 3'-phosphate. 2',3'-Cyclic GMP + H2O <=> Guanosine 3'-phosphate (R05135, EC 3.1.4.16). Catalysed by 2',3'-cyclic-nucleotide 2'-phosphodiesterase / 3'-nucleotidase: CH47_2300, cpdB.
* Guanosine 3'-phosphate => Guanosine. Guanosine 3'-phosphate + H2O <=> Guanosine + Orthophosphate (R02148, EC 3.1.3.6). Catalysed by 2',3'-cyclic-nucleotide 2'-phosphodiesterase / 3'-nucleotidase: CH47_2300, cpdB; 5'/3'-nucleotidase: surE.
* Sulfate => Adenylyl sulfate. ATP + Sulfate <=> Diphosphate + Adenylyl sulfate (R00529, EC 2.7.7.4). Catalysed by sulfate adenylyltransferase subunit 1: cysN (CH47_2723); sulfate adenylyltransferase subunit 2: cysD (CH47_2724).
* Adenylyl sulfate => 3'-Phosphoadenylyl sulfate. ATP + Adenylyl sulfate <=> ADP + 3'-Phosphoadenylyl sulfate (R00509, EC 2.7.1.25). Catalysed by adenylylsulfate kinase: cysC (CH47_2722).

## Modules complete in this genome
* De novo purine biosynthesis, PRPP + glutamine => IMP (M00048)
* Adenine ribonucleotide biosynthesis, IMP => ADP,ATP (M00049)
* Guanine ribonucleotide biosynthesis, IMP => GDP,GTP (M00050)
* Deoxyribonucleotide biosynthesis, ADP/GDP/CDP/UDP => dATP/dGTP/dCTP/dUTP (M00053)
* PRPP biosynthesis, ribose-5P => PRPP (M00005)
